RECON1 (escher/escher.github.io): N-Glycan Degradation
Organism: Homo sapiens
16 reactions and 15 genes.
The model file names no subsystems; reactions are grouped by the subsystem or pathway that their identifiers have in BiGG, VMH, KEGG or MetaCyc, so a group may be only a fragment of its pathway.

reaction | equation | compartment | EC | gene rule | PMID
A_MANASE: alpha-mannosidase | (alpha-D-mannosyl)2-beta-D-mannosyl-N-acetylglucosamine + 2 H2O → beta-1,4-mannose-N-acetylglucosamine + 2 D-Mannose | cytosol | - | MAN2C1 | -
ENGASE: endo-beta-N-acetylglucosaminidase | de-Fuc form of PA6 (w/o peptide linkage) + H2O → N-Acetyl-D-glucosamine + de-Fuc, reducing GlcNAc removed form of PA6 (w/o peptide linkage) | cytosol | - | ENGASE | -
SIAASE: sialidase | 2 H2O + de-Fuc, reducing GlcNAc removed form of PA6 (w/o peptide linkage) → 2 N-Acetylneuraminate + de-Fuc, reducing GlcNAc removed, de-Sia form of PA6 (w/o peptide linkage) | cytosol | - | NEU2 or NEU4 | -
ENGASE2: endo-beta-N-acetylglucosaminidase | H2O + n2m2nmasn (w/o peptide linkage) → N-Acetyl-D-glucosamine + reducing GlcNAc removed form of n2m2nmasn (w/o peptide) | cytosol | - | ENGASE | -
FUCASEe: alpha-fucosidase, extracellular | H2O + PA6 → L-Fucose + de-Fuc form of PA6 | extracellular space | - | FUCA2 | -
FUCASEly: alpha-fucosidase, lysosomal | H2O + PA6 → de-Fuc form of PA6 + L-Fucose | lysosome | - | FUCA1 | -
GASNASEly: glycosylasparaginase, lysosomal | de-Fuc form of PA6 + H2O → protein-linked asparagine residue (N-glycosylation site) + de-Fuc form of PA6 (w/o peptide linkage) | lysosome | - | AGA | -
ENGASEly: endo-beta-N-acetylglucosaminidase, lysosomal | de-Fuc form of PA6 (w/o peptide linkage) + H2O → de-Fuc, reducing GlcNAc removed form of PA6 (w/o peptide linkage) + N-Acetyl-D-glucosamine | lysosome | - | - | -
SIAASEly: sialidase, lysosomal | de-Fuc, reducing GlcNAc removed form of PA6 (w/o peptide linkage) + 2 H2O → de-Fuc, reducing GlcNAc removed, de-Sia form of PA6 (w/o peptide linkage) + 2 N-Acetylneuraminate | lysosome | - | GALNS and GLB1 and NEU1 and CTSA | -
GALASE1ly: beta-galactosidase, lysosomal | de-Fuc, reducing GlcNAc removed, de-Sia form of PA6 (w/o peptide linkage) + 2 H2O → 2 D-Galactose + de-Fuc, reducing GlcNAc removed, de-Sia, de-Gal form of PA6 (w/o peptide linkage) | lysosome | - | (GALNS and GLB1 and NEU1 and CTSA) or (GLB1 and CTSA) | -
AHEXASEly: beta-N-acetylhexosaminidase, lysosomal | de-Fuc, reducing GlcNAc removed, de-Sia, de-Gal form of PA6 (w/o peptide linkage) + 2 H2O → 2 N-Acetyl-D-glucosamine + (alpha-D-mannosyl)2-beta-D-mannosyl-N-acetylglucosamine | lysosome | - | HEXA or (HEXA and HEXB) or HEXB | -
A_MANASEly: alpha-mannosidase, lysosomal | 2 H2O + (alpha-D-mannosyl)2-beta-D-mannosyl-N-acetylglucosamine → 2 D-Mannose + beta-1,4-mannose-N-acetylglucosamine | lysosome | - | MAN2B1 | -
B_MANNASEly: beta-mannosidase, lysosomal | beta-1,4-mannose-N-acetylglucosamine + H2O → D-Mannose + N-Acetyl-D-glucosamine | lysosome | - | MANBA | -
GASNASE2ly: glycosylasparaginase, lysosomal | N-Acetyl-beta-D-glucosaminyl-1,2-alpha-D-mannosyl-1,3-(N-acetyl-beta-D-glucosaminyl-1,2-alpha-D-mannosyl-1,6)-(N-acetyl-beta-D-glucosaminyl-1,4)-beta-D-mannosyl-1,4-N-acetyl-beta-D-glucosaminyl-R + H2O → n2m2nmasn (w/o peptide linkage) + protein-linked asparagine residue (N-glycosylation site) | lysosome | - | AGA | -
ENGASE2ly: endo-beta-N-acetylglucosaminidase, lysosomal | n2m2nmasn (w/o peptide linkage) + H2O → reducing GlcNAc removed form of n2m2nmasn (w/o peptide) + N-Acetyl-D-glucosamine | lysosome | - | - | -
AHEXASE2ly: beta-N-acetylhexosaminidase, lysosomal | reducing GlcNAc removed form of n2m2nmasn (w/o peptide) + 3 H2O → 3 N-Acetyl-D-glucosamine + (alpha-D-mannosyl)2-beta-D-mannosyl-N-acetylglucosamine | lysosome | - | HEXB or (HEXA and HEXB) or HEXA | -

Genes: HEXB, HEXA, MAN2C1, MAN2B1, MANBA, ENGASE, FUCA2, FUCA1, GALNS, GLB1, NEU1, CTSA, AGA, NEU2, NEU4